AGORA2 Enterococcus faecalis 7430315 3: Nucleotide interconversion
Organism: Enterococcus faecalis 7430315 3
70 reactions and 35 genes.

- 2,3-cyclic UMP(1-) + H2O => 3-UMP(2-) + H+ in the cytosol. 2,3-Cyclic UMP 3-nucleotidohydrolase (EC 3.1.4.16), encoded by QA7_RS14040 or QA7_RS11710.
- 2,3-Cyclic CMP + H2O => 3-cmp + H+ in the cytosol. 2,3-Cyclic CMP 3-nucleotidohydrolase (EC 3.1.4.16), encoded by QA7_RS11710 or QA7_RS14040.
- 2,3-Cyclic AMP + H2O => 3-AMP(2-) + H+ in the cytosol. 2,3-Cyclic AMP 3-nucleotidohydrolase (EC 3.1.4.16), encoded by QA7_RS11710 or QA7_RS14040.
- 2,3-Cyclic GMP + H2O => 3-GMP + H+ in the cytosol. 2,3-Cyclic GMP 3-nucleotidohydrolase (EC 3.1.4.16), encoded by QA7_RS14040 or QA7_RS11710.
- AMP + ATP <=> 2 ADP in the cytosol. Adenylate Kinase (EC 2.7.4.3), encoded by 1151206.3.1561_17.peg.
- AMP + triphosphate(5-) <=> ADP + Diphosphate in the cytosol. adenylate kinase (Inorganic triphosphate) (EC 2.7.4.3), encoded by QA7_RS11105.
- AMP + GTP <=> ADP + GDP in the cytosol. Adentylate Kinase (GTP) (EC 2.7.4.10, 2.7.4.4), encoded by 1151206.3.1561_17.peg.
- ATP => 3,5-cyclic AMP(1-) + Diphosphate in the cytosol. Adenylate Cyclase (EC 4.6.1.1), encoded by QA7_RS03850 or QA7_RS03850.
- ADPribose + H2O => AMP + 2 H+ + alpha-D-Ribose 5-phosphate in the cytosol. ADPribose Diphosphatase (EC 3.6.1.13), encoded by QA7_RS03735.
- H2O + adenosine 3,5-bismonophosphate(4-) => AMP + phosphate in the cytosol. 3, 5-Bisphosphate Nucleotidase (EC 3.1.3.7, 3.1.3.97), no gene assigned.
- ATP + Cytidine => ADP + CMP + H+ in the cytosol. ATPcytidine 5-Phosphotransferase (EC 2.7.1.213, 2.7.1.48), encoded by QA7_RS15190.
- Cytidine + GTP => CMP + GDP + H+ in the cytosol. cytidine kinase (GTP) (EC 2.7.1.213, 2.7.1.48), encoded by QA7_RS15190.
- ATP + CMP <=> ADP + CDP in the cytosol. Cytidylate Kinase (CMP) (EC 2.7.4.14, 2.7.4.25), encoded by QA7_RS07785.
- AMP + CTP <=> ADP + CDP in the cytosol. adenylate kinase (CTP), encoded by 1151206.3.1561_17.peg.
- ATP + CDP <=> ADP + CTP in the cytosol. Nucleoside-Diphosphate Kinase (ATP:CDP) (EC 2.7.4.6), encoded by QA7_RS14185.
- CTP + Reduced thioredoxin => dCTP + H2O + Oxidized thioredoxin in the cytosol. ribonucleoside-triphosphate reductase (CTP) (EC 1.17.4.2), encoded by QA7_RS03470.
- AMP + dCTP <=> ADP + dCDP in the cytosol. adenylate kinase (dCTP), encoded by 1151206.3.1561_17.peg.
- ATP + dCMP <=> ADP + dCDP in the cytosol. Cytidylate Kinase (dCMP) (EC 2.7.4.13, 2.7.4.14, 2.7.4.25), encoded by QA7_RS07785.
- ATP + dCDP <=> ADP + dCTP in the cytosol. Nucleoside-Diphosphate Kinase (ATP:dCDP) (EC 2.7.4.6), encoded by QA7_RS14185.
- CDP + Reduced thioredoxin => dCDP + H2O + Oxidized thioredoxin in the cytosol. Ribonucleoside-Diphosphate Reductase (CDP) (EC 1.17.4.1), encoded by (QA7_RS08055 or QA7_RS10090) and QA7_RS10095 and QA7_RS10100.
- ATP + Deoxyuridine => ADP + dUMP + H+ in the cytosol. Deoxyuridine Kinase (ATP:Deoxyuridine) (EC 2.7.1.145, 2.7.1.21), encoded by QA7_RS04395.
- dUMP + 5,10-Methylenetetrahydrofolate => 7,8-Dihydrofolate + dTMP in the cytosol. Thymidylate Synthase (EC 2.1.1.45), encoded by 1151206.3.915_20.peg.
- ATP + dTMP => ADP + dTDP in the cytosol. DTMP Kinase (EC 2.7.4.12, 2.7.4.13, 2.7.4.9), encoded by QA7_RS03420.
- AMP + dTTP <=> ADP + dTDP in the cytosol. adenylate kinase (dTTP), encoded by 1151206.3.1561_17.peg.
- ATP + dTDP <=> ADP + dTTP in the cytosol. Nucleoside-Diphosphate Kinase (ATP:dTDP) (EC 2.7.4.6), encoded by QA7_RS14185.
- Deoxyuridine + phosphate <=> 2-Deoxy-D-ribose 1-phosphate + uracil in the cytosol. Deoxyuridine Phosphorylase (EC 2.4.2.1, 2.4.2.2, 2.4.2.3, 2.4.2.4), encoded by (QA7_RS11315 or QA7_RS11310) or QA7_RS11365.
- H2O + Inosine => Hypoxanthine + D-ribose in the cytosol. Inosine hydrolase (EC 3.2.2.8), encoded by QA7_RS06165.
- H2O + Hypoxanthine + NAD+ => H+ + NADH + Xanthine in the cytosol. hypoxanthine dehydrogenase (EC 1.17.1.4), encoded by QA7_RS04325 or QA7_RS04325.
- phosphate + xanthosine <=> alpha-D-Ribose 1-phosphate + Xanthine in the cytosol. Purine-Nucleoside Phosphorylase (Xanthosine) (EC 2.4.2.-, 2.4.2.1), encoded by QA7_RS11310 or QA7_RS11315.
- Adenosine + phosphate <=> Adenine + alpha-D-Ribose 1-phosphate in the cytosol. Purine-Nucleoside Phosphorylase (Adenosine) (EC 2.4.2.1), encoded by QA7_RS11310 or QA7_RS11315.
- Adenine + H2O + H+ => Hypoxanthine + Ammonium in the cytosol. adenine deaminase (EC 3.5.4.2), encoded by QA7_RS09025.
- ATP + GDP <=> ADP + GTP in the cytosol. Nucleoside-Diphosphate Kinase (ATP:GDP) (EC 2.7.4.6), encoded by QA7_RS14185.
- ATP + UDP <=> ADP + UTP in the cytosol. Nucleoside-Diphosphate Kinase (ATP:UDP) (EC 2.7.4.6), encoded by 1151206.3.2167_16.peg.
- ATP + Ammonium + UTP => ADP + CTP + 2 H+ + phosphate in the cytosol. CTP Synthase (NH3) (EC 6.3.4.2), encoded by QA7_RS09390.
- Cytidine + UTP => CMP + H+ + UDP in the cytosol. UTPcytidine 5-phosphotransferase (EC 2.7.1.48), encoded by QA7_RS15190.
- Reduced thioredoxin + UTP => dUTP + H2O + Oxidized thioredoxin in the cytosol. ribonucleoside-triphosphate reductase (UTP) (EC 1.17.4.2), encoded by QA7_RS03470.
- AMP + dUTP <=> ADP + dUDP in the cytosol. adenylate kinase (dUTP), encoded by 1151206.3.1561_17.peg.
- ATP + dUDP <=> ADP + dUTP in the cytosol. Nucleoside-Diphosphate Kinase (ATP:dUDP) (EC 2.7.4.6), encoded by QA7_RS14185.
- AMP + UTP <=> ADP + UDP in the cytosol. Uridine triphosphate:AMP phosphotransferase (EC 2.7.4.10), encoded by 1151206.3.1561_17.peg.
- AMP + H2O => Adenosine + phosphate in the cytosol. 5-Nucleotidase (AMP) (EC 3.1.3.5), encoded by QA7_RS11710.
- ADP + Reduced thioredoxin => dADP + H2O + Oxidized thioredoxin in the cytosol. Ribonucleoside-Diphosphate Reductase (ADP) (EC 1.17.4.1), encoded by QA7_RS10100 and (QA7_RS10090 or QA7_RS08055) and QA7_RS10095.
- AMP + dATP <=> ADP + dADP in the cytosol. adenylate kinase (dATP), encoded by 1151206.3.1561_17.peg.
- dATP + GMP <=> dADP + GDP in the cytosol. guanylate kinase (GMPdATP) (EC 2.7.4.8), encoded by QA7_RS04205 or QA7_RS12950.
- ATP + dADP <=> ADP + dATP in the cytosol. Nucleoside-Diphosphate Kinase (ATP:dADP) (EC 2.7.4.6), encoded by QA7_RS14185.
- ATP + dAMP(2-) <=> ADP + dADP in the cytosol. ATP:AMP Phosphotransferase Ec:2.7.4.11, encoded by QA7_RS11105.
- GDP + Reduced thioredoxin => dGDP + H2O + Oxidized thioredoxin in the cytosol. Ribonucleoside-Diphosphate Reductase (GDP) (EC 1.17.4.1), encoded by QA7_RS10100 and QA7_RS10095 and (QA7_RS10090 or QA7_RS08055).
- AMP + dGTP <=> ADP + dGDP in the cytosol. adenylate kinase (dGTP), encoded by 1151206.3.1561_17.peg.
- ATP + dGMP <=> ADP + dGDP in the cytosol. Deoxyguanylate Kinase (dGMP:ATP) (EC 2.7.4.12, 2.7.4.13, 2.7.4.8), encoded by QA7_RS12950 or QA7_RS04205.
- ATP + dGDP <=> ADP + dGTP in the cytosol. Nucleoside-Diphosphate Kinase (ATP:dGDP) (EC 2.7.4.6), encoded by QA7_RS14185.
- Reduced thioredoxin + UDP => dUDP + H2O + Oxidized thioredoxin in the cytosol. Ribonucleoside-Diphosphate Reductase (UDP) (EC 1.17.4.1), encoded by QA7_RS10095 and (QA7_RS08055 or QA7_RS10090) and QA7_RS10100.
- ATP + Reduced thioredoxin => dATP + H2O + Oxidized thioredoxin in the cytosol. ribonucleoside-triphosphate reductase (ATP) (EC 1.17.4.2), encoded by QA7_RS03470.
- GTP + Reduced thioredoxin => dGTP + H2O + Oxidized thioredoxin in the cytosol. ribonucleoside-triphosphate reductase (GTP) (EC 1.17.4.2), encoded by QA7_RS03470.
- ATP + Thymidine => ADP + dTMP + H+ in the cytosol. Thymidine Kinase (ATP:Thymidine) (EC 2.7.1.145, 2.7.1.21), encoded by QA7_RS04395.
- ATP + UMP => ADP + UDP in the cytosol. uridylate kinase (UMP) (EC 2.7.4.22), encoded by 1151206.3.382_15.peg.
- L-aspartate + GTP + IMP => N6-(1,2-Dicarboxyethyl)-AMP + GDP + 2 H+ + phosphate in the cytosol. Adenylosuccinate Synthase (EC 6.3.4.4), encoded by 1151206.3.1725.peg.
- Cytidine + ITP(3-) => CMP + H+ + IDP(3-) in the cytosol. ITPcytidine 5-phosphotransferase (EC 2.7.4.14), encoded by QA7_RS07785.
- ATP + IDP(3-) <=> ADP + ITP(3-) in the cytosol. Nucleoside-Diphosphate Kinase (ATP:IDP) (EC 2.7.4.6), encoded by QA7_RS14185.
- 2-deoxyadenosine + H2O + H+ => Deoxyinosine + Ammonium in the cytosol. Deoxyadenosine Deaminase (EC 3.5.4.4), encoded by QA7_RS11375.
- ATP + 2-deoxyadenosine => ADP + dAMP(2-) + H+ in the cytosol. Deoxyadenosine Kinase (EC 2.7.1.145, 2.7.1.74, 2.7.1.76), encoded by QA7_RS15595 and QA7_RS15595.
- dAMP(2-) + H2O => 2-deoxyadenosine + phosphate in the cytosol. 5-Nucleotidase (dAMP) (EC 3.1.3.5, 3.1.3.89), encoded by QA7_RS11710.
- ATP + GMP <=> ADP + GDP in the cytosol. Guanylate Kinase (GMP:ATP) (EC 2.7.4.8), encoded by QA7_RS04205 or QA7_RS12950.
- GMP + 2 H+ + NADPH => IMP + NADP+ + Ammonium in the cytosol. GMP Reductase (EC 1.7.1.7), encoded by 1151206.3.353.peg.
- H2O + IMP + NAD+ => H+ + NADH + Xanthosine 5-phosphate in the cytosol. IMP Dehydrogenase (EC 1.1.1.205), encoded by 1151206.3.1620_19.peg or 1151206.3.600_19.peg.
- ATP + L-glutamine + H2O + Xanthosine 5-phosphate => AMP + L-glutamate + GMP + 2 H+ + Diphosphate in the cytosol. GMP Synthase (EC 6.3.5.2), encoded by 1151206.3.1777_17.peg.
- GMP + H2O => Guanosine + phosphate in the cytosol. 5-Nucleotidase (GMP) (EC 3.1.3.5), encoded by QA7_RS11710.
- Guanosine + H2O => Guanine + D-ribose in the cytosol. Guanosine ribohydrolase (EC 3.2.2.1), encoded by QA7_RS06165.
- H2O + Xanthosine 5-phosphate => phosphate + xanthosine in the cytosol. 5-Nucleotidase (XMP) (EC 3.1.3.5), encoded by QA7_RS11710.
- H2O + xanthosine => D-ribose + Xanthine in the cytosol. Xanthosine hydrolase (EC 3.2.2.8), encoded by QA7_RS06165.
- dGMP + H2O => Deoxyguanosine + phosphate in the cytosol. 5-Nucleotidase (dGMP) (EC 3.1.3.5, 3.1.3.89), encoded by QA7_RS11710.
- ATP + Deoxyguanosine => ADP + dGMP + H+ in the cytosol. ATP:Deoxyguanosine 5-Phosphotransferase (EC 2.7.1.113), encoded by QA7_RS15595 and QA7_RS15595.

Genes: QA7_RS14040, QA7_RS11710, QA7_RS09025, 1151206.3.1561_17.peg, QA7_RS11105, QA7_RS03850, QA7_RS03735, 1151206.3.1725.peg, QA7_RS09390, QA7_RS15190, QA7_RS07785, QA7_RS11375, QA7_RS15595, QA7_RS12950, QA7_RS04205, QA7_RS03420, QA7_RS04395, QA7_RS11315, QA7_RS11310, QA7_RS11365, 1151206.3.353.peg, 1151206.3.1777_17.peg, QA7_RS06165, QA7_RS04325, 1151206.3.1620_19.peg, 1151206.3.600_19.peg, QA7_RS14185, 1151206.3.2167_16.peg, QA7_RS10100, QA7_RS10090, QA7_RS08055, QA7_RS10095, QA7_RS03470, 1151206.3.915_20.peg, 1151206.3.382_15.peg